One subsystem of SRR9274611.asm1 (Gibbons-Lab/2021_microbiome_course_data), a genome-scale metabolic model of an organism or community that the file does not name: 52 reactions and 9 genes.
The model file names no subsystems; reactions are grouped by the subsystem or pathway that their identifiers have in BiGG, VMH, KEGG or MetaCyc, so a group may be only a fragment of its pathway.

1. 1,4-alpha-D-glucan transport via diffusion (extracellular to periplasm) irreversible, EC 2.4.1.161
   1,4-alpha-D-glucan [extracellular space] -> 1,4-alpha-D-glucan [periplasm]
   MetaNetX MNXR94694

2. 2 5 diketo D gluconate transport via diffusion  extracellular to periplasm
   2,5-diketo-D-gluconate [extracellular space] <-> 2,5-diketo-D-gluconate [periplasm]

3. Ketogluconate transport via diffusion  extracellular to periplasm
   2-Dehydro-D-gluconate [extracellular space] <-> 2-Dehydro-D-gluconate [periplasm]
   MetaNetX MNXR94791

4. 3-methylbutanoic acid transport via diffusion (extracellular to periplasm)
   3-Methylbutanoic acid [extracellular space] <-> 3-Methylbutanoic acid [periplasm]
   Genes: k141_186_19
   MetaNetX MNXR94918

5. 4-hydroxybenzaldehyde transport via diffusion (extracellular to periplasm)
   4-Hydroxybenzaldehyde [extracellular space] <-> 4-Hydroxybenzaldehyde [periplasm]
   Genes: k141_186_19
   MetaNetX MNXR95006

6. 4-Hydroxybenzoate transport (extracellular)
   4-Hydroxybenzoate [extracellular space] <-> 4-Hydroxybenzoate [periplasm]
   Genes: k141_186_19
   MetaNetX MNXR95013

7. 4 Oxopentanoate transport via diffusion
   4 Oxopentanoate [extracellular space] <-> 4 Oxopentanoate [periplasm]

8. Ampicilin transport  extracellular
   Ampicillin [extracellular space] <-> Ampicillin [periplasm]

9. Arsenate transporter (extracellular to periplasm)
   Arsenate [extracellular space] <-> Arsenate [periplasm]
   Genes: k141_186_19
   MetaNetX MNXR96076

10. Benzoate transport via diffusion (extracellular to periplasm)
   Benzoate [extracellular space] <-> Benzoate [periplasm]
   Genes: k141_186_19
   Rhea 32811, 32812; MetaNetX MNXR96370

11. L Carnosine transport via diffusion  extracellular to periplasm
   L-Carnosine [extracellular space] <-> L-Carnosine [periplasm]

12. Chloramphenicol transport via TolC system
   Chloramphenicol [periplasm] + H+ [periplasm] -> Chloramphenicol [extracellular space] + H+ [cytosol]
   Genes: k141_182_54 or (k141_114_70 and k141_188_22) or (k141_114_70 and k141_18_367) or (k141_114_69 and k141_114_70 and k141_18_367)
   MetaNetX MNXR96809

13. Co transport via diffusion (extracellular to periplasm)
   Carbon monoxide [extracellular space] <-> Carbon monoxide [periplasm]
   Genes: none (spontaneous)
   MetaNetX MNXR96863

14. Cromate transport via diffusion (extracellular to periplasm)
   Chromate [extracellular space] <-> Chromate [periplasm]
   Genes: k141_186_19
   Rhea 32819, 32820; MetaNetX MNXR96914

15. Doxorubicin transport via TolC system
   Doxorubicin [periplasm] + H+ [periplasm] -> Doxorubicin [extracellular space] + H+ [cytosol]
   Genes: (k141_114_70 and k141_188_22) or (k141_114_70 and k141_18_367)
   MetaNetX MNXR97761

16. Ferric-dicitrate transport via ton system (extracellular)
   Fe(III)dicitrate [extracellular space] + H+ [periplasm] -> Fe(III)dicitrate [periplasm] + H+ [cytosol]
   Genes: k141_285_107
   MetaNetX MNXR99509

17. Fe-enterobactin transport via ton system (extracellular)
   Fe-enterobactin [extracellular space] + H+ [periplasm] -> Fe-enterobactin [periplasm] + H+ [cytosol]
   Genes: k141_285_100
   MetaNetX MNXR99549

18. Fusidic acid transport via TolC system
   Fusidic acid [periplasm] + H+ [periplasm] -> Fusidic acid [extracellular space] + H+ [cytosol]
   Genes: (k141_114_70 and k141_188_22) or (k141_114_70 and k141_18_367)
   MetaNetX MNXR99718

19. Guanine transport via diffusion (extracellular to periplasm)
   Guanine [extracellular space] <-> Guanine [periplasm]
   Genes: k141_186_19
   MetaNetX MNXR100465

20. Bicarbonate transport via diffusion (extracellular to periplasm)
   Bicarbonate [extracellular space] <-> Bicarbonate [periplasm]
   Rhea 28695, 28696; MetaNetX MNXR100484

21. Heptanoate transport via diffusion  extracellular to periplasm
   Heptanoate [extracellular space] -> Heptanoate [periplasm]

22. Isobutyrate transport via diffusion (extracellular to periplasm)
   Isobutyrate [extracellular space] <-> Isobutyrate [periplasm]
   Genes: k141_186_19
   MetaNetX MNXR100778

23. L-cysteate transport via ABC system  (extracellular to periplasm)
   L-Cysteate [extracellular space] <-> L-Cysteate [periplasm]
   Genes: k141_186_19
   MetaNetX MNXR101035

24. MaltoseMaltotriose transport via diffusion (extracellular to periplasm) irreversible
   Maltose [extracellular space] -> Maltose [periplasm]
   Rhea 33171, 33172; MetaNetX MNXR101364

25. M xylene  outer membrane porin transport
   M-Xylene [extracellular space] <-> M-Xylene [periplasm]
   MetaNetX MNXR101794

26. Nitrogen exchange, diffusion (extra-organism to periplasm)
   Nitrogen [extracellular space] <-> Nitrogen [periplasm]
   Genes: k141_186_19
   MetaNetX MNXR101799

27. Oxalate:Formate antiporter (extracellular to periplasm)
   Oxalate [extracellular space] <-> Oxalate [periplasm]
   Genes: k141_186_19
   MetaNetX MNXR102238

28. Phenylethanol transport difusion
   Phenylethyl alcohol [extracellular space] <-> Phenylethyl alcohol [periplasm]

29. 1  Phenyldecanoic acid transport via diffusion  extracellular to periplasm
   10 Phenyldecanoic acid [extracellular space] -> 10 Phenyldecanoic acid [periplasm]

30. 7 Phenylheptanoic acid transport via diffusion  extracellular to periplasm
   7 Phenylheptanoic acid [extracellular space] -> 7 Phenylheptanoic acid [periplasm]

31. 6 Phenylhexanoic transport via diffusion  extracellular to periplasm
   6 Phenylhexanoic acid [extracellular space] -> 6 Phenylhexanoic acid [periplasm]

32. 9 Phenylnonanoic acid transport via diffusion  extracellular to periplasm
   9 Phenylnonanoic acid [extracellular space] -> 9 Phenylnonanoic acid [periplasm]

33. 8 Phenyloctanoic acid transport via diffusion  extracellular to periplasm
   8 Phenyloctanoic acid [extracellular space] -> 8 Phenyloctanoic acid [periplasm]

34. 5 Phenylvaleric acid transport via diffusion  extracellular to periplasm
   5 phenylvaleric acid [extracellular space] -> 5 phenylvaleric acid [periplasm]

35. Propanol transport via diffusion (extracellular to periplasm)
   1-Propanol [extracellular space] <-> 1-Propanol [periplasm]
   Genes: k141_186_19
   MetaNetX MNXR103125

36. Pentanoate transport via diffusion (extracellular to periplasm)
   Pentanoate [extracellular space] <-> Pentanoate [periplasm]
   Genes: k141_186_19
   MetaNetX MNXR103320

37. P xylene  outer membrane porin transport
   P-methyltoluene [extracellular space] <-> P-methyltoluene [periplasm]
   MetaNetX MNXR103388

38. R 3 Hydroxyphenyl acid transport diffusion C100  extracellularperiplasm
   3 Hydroxy 10 phenyldecanoic acid [periplasm] <-> 3 Hydroxy 10 phenyldecanoic acid [extracellular space]

39. R 3 Hydroxyphenyl acid transport diffusion C50  extracellularperiplasm
   3 Hydroxy 5 phenylpentanoic acic [periplasm] <-> 3 Hydroxy 5 phenylpentanoic acic [extracellular space]

40. R 3 Hydroxyphenyl acid transport diffusion C60  extracellularperiplasm
   3 Hydroxy 6 phenylhexanoic acid [periplasm] <-> 3 Hydroxy 6 phenylhexanoic acid [extracellular space]

41. R 3 Hydroxyphenyl acid transport diffusion C70  extracellularperiplasm
   3 Hydroxy 7 phenylheptanoic acid [periplasm] <-> 3 Hydroxy 7 phenylheptanoic acid [extracellular space]

42. R 3 Hydroxyphenyl acid transport diffusion C80  extracellularperiplasm
   3 Hydroxy 8 phenyloctanoic acid [periplasm] <-> 3 Hydroxy 8 phenyloctanoic acid [extracellular space]

43. R 3 Hydroxyphenyl acid transport diffusion C90  extracellularperiplasm
   3 Hydroxy 9 phenylnonanoic acid [periplasm] <-> 3 Hydroxy 9 phenylnonanoic acid [extracellular space]

44. Salmochelin S4 Fe III transport via ton system extracellular
   H+ [periplasm] + Salmochelin-S4-Fe-III [extracellular space] -> H+ [cytosol] + Salmochelin-S4-Fe-III [periplasm]
   Genes: k141_285_107
   MetaNetX MNXR104258

45. Siroheme ton dependend transport system  extracellular to periplasm
   H+ [periplasm] + Siroheme [extracellular space] -> H+ [cytosol] + Siroheme [periplasm]
   Genes: k141_65_99

46. Trinitrotoluene transport via diffusion  extracellular to periplasm  irreversible
   2 4 6 Trinitrotoluene [extracellular space] -> 2 4 6 Trinitrotoluene [periplasm]

47. Toluene  outer membrane porin transport
   Toluene [extracellular space] <-> Toluene [periplasm]
   Genes: k141_186_19
   MetaNetX MNXR104917

48. Tetracycline transport via TolC system
   H+ [periplasm] + Tetracycline [periplasm] -> H+ [cytosol] + Tetracycline [extracellular space]
   Genes: k141_182_54 or (k141_114_70 and k141_188_22) or (k141_114_70 and k141_18_367) or (k141_114_69 and k141_114_70 and k141_18_367)
   MetaNetX MNXR104977

49. Novobiocin transport via diffusion (extracellular to periplasm)
   Novobiocin [extracellular space] <-> Novobiocin [periplasm]
   Genes: none (spontaneous)
   Rhea 35175, 35176; MetaNetX MNXR102008

50. Novobiocin transport via TolC system
   H+ [periplasm] + Novobiocin [periplasm] -> H+ [cytosol] + Novobiocin [extracellular space]
   Genes: (k141_114_70 and k141_188_22) or (k141_114_70 and k141_18_367)
   MetaNetX MNXR102009

51. Protoheme transport irreversible out via diffusion (periplasm to extracellular)
   Protoheme [periplasm] -> Protoheme [extracellular space]
   MetaNetX MNXR102625

52. Heme ton dependend transport system  extracellular to periplasm
   H+ [periplasm] + Protoheme [extracellular space] -> H+ [cytosol] + Protoheme [periplasm]
   Genes: k141_65_99

Subsystem: Transport, Outer Membrane